# 2-Oxocarboxylic acid metabolism - Hydrogenophaga sp. PAMC20947
KEGG pathway hyc01210
Organism: Hydrogenophaga sp. PAMC20947 (Prokaryotes > Bacteria > Betaproteobacteria > Hydrogenophaga)
Derived from the reference map by orthology, which does not show that the pathway is active here.
Class: Pathway map

## Valine/isoleucine biosynthesis, pyruvate => valine / 2-oxobutanoate => isoleucine (module M00019, complete in this genome)
(1) Pyruvate => (S)-2-Acetolactate. (S)-2-Acetolactate + CO2 <=> 2 Pyruvate (R00226, EC 2.2.1.6). Catalysed by acetolactate synthase I/II/III large subunit: E5678_04565, E5678_07000, E5678_11000; acetolactate synthase I/III small subunit: ilvN (E5678_04570).
(2) (S)-2-Acetolactate <=> 3-Hydroxy-3-methyl-2-oxobutanoic acid (R05071, EC 1.1.1.86). Catalysed by ketol-acid reductoisomerase: ilvC (E5678_04575).
(3) 3-Hydroxy-3-methyl-2-oxobutanoic acid => (R)-2,3-Dihydroxy-3-methylbutanoate. (R)-2,3-Dihydroxy-3-methylbutanoate + NADP+ <=> 3-Hydroxy-3-methyl-2-oxobutanoic acid + NADPH + H+ (R04440, EC 1.1.1.86). Catalysed by ketol-acid reductoisomerase: ilvC.
  Alternative to steps 2-3: (S)-2-Acetolactate => (R)-2,3-Dihydroxy-3-methylbutanoate. (R)-2,3-Dihydroxy-3-methylbutanoate + NADP+ <=> (S)-2-Acetolactate + NADPH + H+ (R04439, EC 1.1.1.86). Catalysed by ketol-acid reductoisomerase: ilvC.
(4) (R)-2,3-Dihydroxy-3-methylbutanoate => 3-Methyl-2-oxobutanoic acid. (R)-2,3-Dihydroxy-3-methylbutanoate <=> 3-Methyl-2-oxobutanoic acid + H2O (R04441, EC 4.2.1.9). Catalysed by dihydroxy-acid dehydratase: ilvD (E5678_03090), ilvD (E5678_03095).
(5) 3-Methyl-2-oxobutanoic acid <=> L-Valine. L-Valine + 2-Oxoglutarate <=> 3-Methyl-2-oxobutanoic acid + L-Glutamate (R01214, EC 2.6.1.42). Catalysed by branched-chain amino acid aminotransferase: E5678_16175.
(6) New starting compound: 2-Oxobutanoate => (S)-2-Aceto-2-hydroxybutanoate. Pyruvate + 2-Oxobutanoate <=> (S)-2-Aceto-2-hydroxybutanoate + CO2 (R08648, EC 2.2.1.6). Catalysed by acetolactate synthase I/II/III large subunit: E5678_04565, E5678_07000, E5678_11000; acetolactate synthase I/III small subunit: ilvN.
(7) (S)-2-Aceto-2-hydroxybutanoate <=> (R)-3-Hydroxy-3-methyl-2-oxopentanoate (R05069, EC 1.1.1.86). Catalysed by ketol-acid reductoisomerase: ilvC.
(8) (R)-3-Hydroxy-3-methyl-2-oxopentanoate => (R)-2,3-Dihydroxy-3-methylpentanoate. (R)-2,3-Dihydroxy-3-methylpentanoate + NADP+ <=> (R)-3-Hydroxy-3-methyl-2-oxopentanoate + NADPH + H+ (R05068, EC 1.1.1.86). Catalysed by ketol-acid reductoisomerase: ilvC.
(9) (R)-2,3-Dihydroxy-3-methylpentanoate => (S)-3-Methyl-2-oxopentanoic acid. (R)-2,3-Dihydroxy-3-methylpentanoate <=> (S)-3-Methyl-2-oxopentanoic acid + H2O (R05070, EC 4.2.1.9). Catalysed by dihydroxy-acid dehydratase: ilvD.
(10) (S)-3-Methyl-2-oxopentanoic acid <=> L-Isoleucine. L-Isoleucine + 2-Oxoglutarate <=> (S)-3-Methyl-2-oxopentanoic acid + L-Glutamate (R02199, EC 2.6.1.42). Catalysed by branched-chain amino acid aminotransferase: E5678_16175.

## Citrate cycle, first carbon oxidation, oxaloacetate => 2-oxoglutarate (module M00010, complete in this genome)
(1) Oxaloacetate + Acetyl-CoA => Citrate. Citrate + CoA <=> Acetyl-CoA + H2O + Oxaloacetate (R00351, EC 2.3.3.1). Catalysed by citrate synthase: E5678_01030.
(2) Citrate => Isocitrate. Citrate <=> cis-Aconitate + H2O (R01325, EC 4.2.1.3). Catalysed by aconitate hydratase: E5678_01095, acnA (E5678_05520); aconitate hydratase 2 / 2-methylisocitrate dehydratase: acnB (E5678_01075). Then: Isocitrate <=> cis-Aconitate + H2O (R01900, EC 4.2.1.3). Catalysed by aconitate hydratase: E5678_01095, acnA; aconitate hydratase 2 / 2-methylisocitrate dehydratase: acnB. Alternatively: Citrate <=> Isocitrate (R01324, EC 4.2.1.3). Catalysed by aconitate hydratase: E5678_01095, acnA; aconitate hydratase 2 / 2-methylisocitrate dehydratase: acnB.
(3) Isocitrate => 2-Oxoglutarate. Isocitrate + NADP+ <=> Oxalosuccinate + NADPH + H+ (R01899, EC 1.1.1.42). Catalysed by isocitrate dehydrogenase: E5678_04380, E5678_04390. Then: Oxalosuccinate <=> 2-Oxoglutarate + CO2 (R00268, EC 1.1.1.42). Catalysed by isocitrate dehydrogenase: E5678_04380, E5678_04390. Alternatively: Isocitrate + NADP+ <=> 2-Oxoglutarate + CO2 + NADPH + H+ (R00267, EC 1.1.1.42). Catalysed by isocitrate dehydrogenase: E5678_04380, E5678_04390. Alternatively: Isocitrate + NAD+ <=> 2-Oxoglutarate + CO2 + NADH + H+ (R00709, EC 1.1.1.41). Catalysed by isocitrate dehydrogenase (NAD+): E5678_18850, E5678_18885.

## Ornithine biosynthesis, glutamate => ornithine (module M00028, complete in this genome)
(1) L-Glutamate => N-Acetyl-L-glutamate. Acetyl-CoA + L-Glutamate <=> CoA + N-Acetyl-L-glutamate (R00259, EC 2.3.1.1). Catalysed by glutamate N-acetyltransferase / amino-acid N-acetyltransferase: argJ (E5678_12070); amino-acid N-acetyltransferase: E5678_05065; N-acetylglutamate synthase: E5678_07055.
(2) N-Acetyl-L-glutamate => N-Acetyl-L-glutamate 5-phosphate. ATP + N-Acetyl-L-glutamate <=> ADP + N-Acetyl-L-glutamate 5-phosphate (R02649, EC 2.7.2.8). Catalysed by acetylglutamate kinase: argB (E5678_20000).
(3) N-Acetyl-L-glutamate 5-phosphate => N-Acetyl-L-glutamate 5-semialdehyde. N-Acetyl-L-glutamate 5-semialdehyde + Orthophosphate + NADP+ <=> N-Acetyl-L-glutamate 5-phosphate + NADPH + H+ (R03443, EC 1.2.1.38). Catalysed by N-acetyl-gamma-glutamyl-phosphate reductase: argC (E5678_17970).
(4) N-Acetyl-L-glutamate 5-semialdehyde => N-Acetylornithine. N-Acetylornithine + 2-Oxoglutarate <=> N-Acetyl-L-glutamate 5-semialdehyde + L-Glutamate (R02283, EC 2.6.1.11). Catalysed by acetylornithine/N-succinyldiaminopimelate aminotransferase: E5678_01180.
(5) N-Acetylornithine => L-Ornithine. N-Acetylornithine + L-Glutamate <=> L-Ornithine + N-Acetyl-L-glutamate (R02282, EC 2.3.1.35). Catalysed by glutamate N-acetyltransferase / amino-acid N-acetyltransferase: argJ.

## Leucine biosynthesis, 2-oxoisovalerate => 2-oxoisocaproate (module M00432, complete in this genome)
(1) 3-Methyl-2-oxobutanoic acid + Acetyl-CoA => alpha-Isopropylmalate. alpha-Isopropylmalate + CoA <=> Acetyl-CoA + 3-Methyl-2-oxobutanoic acid + H2O (R01213, EC 2.3.3.13). Catalysed by 2-isopropylmalate synthase: leuA (E5678_04585), E5678_04590.
(2) alpha-Isopropylmalate => (2R,3S)-3-Isopropylmalate. alpha-Isopropylmalate <=> 2-Isopropylmaleate + H2O (R03968, EC 4.2.1.33). Catalysed by 3-isopropylmalate/(R)-2-methylmalate dehydratase large subunit: leuC (E5678_01020); 3-isopropylmalate/(R)-2-methylmalate dehydratase small subunit: leuD (E5678_01015). Then: (2R,3S)-3-Isopropylmalate <=> 2-Isopropylmaleate + H2O (R04001, EC 4.2.1.33). Catalysed by 3-isopropylmalate/(R)-2-methylmalate dehydratase large subunit: leuC; 3-isopropylmalate/(R)-2-methylmalate dehydratase small subunit: leuD.
(3) (2R,3S)-3-Isopropylmalate => 4-Methyl-2-oxopentanoate. (2R,3S)-3-Isopropylmalate + NAD+ <=> (2S)-2-Isopropyl-3-oxosuccinate + NADH + H+ (R04426, EC 1.1.1.85). Catalysed by 3-isopropylmalate dehydrogenase: leuB (E5678_01010), E5678_14690. Then: 4-Methyl-2-oxopentanoate + CO2 <=> (2S)-2-Isopropyl-3-oxosuccinate (R01652). Non-enzymatic.

## Ectoine biosynthesis, aspartate => ectoine (module M00033, complete in this genome)
(1) L-Aspartate => 4-Phospho-L-aspartate. ATP + L-Aspartate <=> ADP + 4-Phospho-L-aspartate (R00480, EC 2.7.2.4). Catalysed by aspartate kinase: E5678_02805.
(2) 4-Phospho-L-aspartate => L-Aspartate 4-semialdehyde. L-Aspartate 4-semialdehyde + Orthophosphate + NADP+ <=> 4-Phospho-L-aspartate + NADPH + H+ (R02291, EC 1.2.1.11). Catalysed by aspartate-semialdehyde dehydrogenase: asd (E5678_01005).
(3) L-Aspartate 4-semialdehyde => L-2,4-Diaminobutanoate. L-Glutamate + L-Aspartate 4-semialdehyde <=> 2-Oxoglutarate + L-2,4-Diaminobutanoate (R06977, EC 2.6.1.76). Catalysed by diaminobutyrate-2-oxoglutarate transaminase: ectB (E5678_08795).
(4) L-2,4-Diaminobutanoate => N(gamma)-Acetyldiaminobutyrate. L-2,4-Diaminobutanoate + Acetyl-CoA <=> N(gamma)-Acetyldiaminobutyrate + CoA (R06978, EC 2.3.1.178). Catalysed by L-2,4-diaminobutyric acid acetyltransferase: ectA (E5678_08790).
(5) N(gamma)-Acetyldiaminobutyrate => Ectoine. N(gamma)-Acetyldiaminobutyrate <=> H2O + Ectoine (R06979, EC 4.2.1.108). Catalysed by L-ectoine synthase: E5678_08800.

## Isoleucine biosynthesis, pyruvate => 2-oxobutanoate (module M00535, partly present)
(1) Pyruvate => (R)-2-Methylmalate. Reaction R07399. No gene is listed for this step.
(2) (R)-2-Methylmalate => 2-Methylmaleate. (R)-2-Methylmalate <=> 2-Methylmaleate + H2O (R03896, EC 4.2.1.35). Catalysed by 3-isopropylmalate/(R)-2-methylmalate dehydratase large subunit: leuC; 3-isopropylmalate/(R)-2-methylmalate dehydratase small subunit: leuD.
(3) 2-Methylmaleate => D-erythro-3-Methylmalate. 2-Methylmaleate + H2O <=> D-erythro-3-Methylmalate (R03898, EC 4.2.1.35). Catalysed by 3-isopropylmalate/(R)-2-methylmalate dehydratase large subunit: leuC; 3-isopropylmalate/(R)-2-methylmalate dehydratase small subunit: leuD.
(4) D-erythro-3-Methylmalate => 2-Oxobutanoate. 2-Oxobutanoate + CO2 + NADH + H+ <=> D-erythro-3-Methylmalate + NAD+ (R00994, EC 1.1.1.85). Catalysed by 3-isopropylmalate dehydrogenase: leuB, E5678_14690.

## Further reactions
  2-Oxoglutarate <=> L-Glutamate. L-Alanine + 2-Oxoglutarate <=> Pyruvate + L-Glutamate (R00258, EC 2.6.1.2). Catalysed by alanine-synthesizing transaminase: E5678_07090.
  2-Oxoglutarate => Succinyl-CoA. 2-Oxoglutarate + CoA + NAD+ <=> Succinyl-CoA + CO2 + NADH + H+ (R08549, EC 1.2.1.105). Catalysed by 2-oxoglutarate dehydrogenase E1 component: E5678_03890; dihydrolipoyl dehydrogenase: lpdA (E5678_03820), lpdA (E5678_03900); 2-oxoglutarate dehydrogenase E2 component (dihydrolipoamide succinyltransferase): odhB (E5678_03895).
  2-Oxoadipate => Glutaryl-CoA. 2-Oxoadipate + CoA + NAD+ <=> Glutaryl-CoA + CO2 + NADH + H+ (R01933, EC 1.2.1.-). Catalysed by dihydrolipoyl dehydrogenase: lpdA; 2-oxoglutarate dehydrogenase E2 component (dihydrolipoamide succinyltransferase): odhB.
  2-Oxoadipate <=> L-2-Aminoadipate. L-2-Aminoadipate + 2-Oxoglutarate <=> 2-Oxoadipate + L-Glutamate (R01939, EC 2.6.1.39). Catalysed by 2-aminoadipate transaminase: E5678_06820, E5678_19465.
  Pyruvate => Acetyl-CoA. Pyruvate + CoA + NAD+ <=> Acetyl-CoA + CO2 + NADH + H+ (R00209, EC 1.2.1.104). Catalysed by pyruvate dehydrogenase E1 component: aceE (E5678_03810), aceE (E5678_16235); dihydrolipoyl dehydrogenase: lpdA; pyruvate dehydrogenase E2 component (dihydrolipoyllysine-residue acetyltransferase): aceF (E5678_03815).
  3-Methyl-2-oxobutanoic acid => 2-Methylpropanoyl-CoA. 3-Methyl-2-oxobutanoic acid + CoA + NAD+ <=> 2-Methylpropanoyl-CoA + CO2 + NADH + H+ (R01210, EC 1.2.1.25). Catalysed by 2-oxoisovalerate dehydrogenase E1 component subunit alpha: E5678_05510; 2-oxoisovalerate dehydrogenase E1 component subunit beta: E5678_05505; dihydrolipoyl dehydrogenase: lpdA; 2-oxoisovalerate dehydrogenase E2 component (dihydrolipoyl transacylase): E5678_05500.
  2-Oxobutanoate <=> (S)-2-Aminobutanoate. (S)-2-Aminobutanoate + 2-Oxoglutarate <=> 2-Oxobutanoate + L-Glutamate (R10991, EC 2.6.1.42). Catalysed by branched-chain amino acid aminotransferase: E5678_16175.
  (S)-3-Methyl-2-oxopentanoic acid => (S)-2-Methylbutanoyl-CoA. (S)-3-Methyl-2-oxopentanoic acid + CoA + NAD+ <=> (S)-2-Methylbutanoyl-CoA + CO2 + NADH + H+ (R03171, EC 1.2.1.25). Catalysed by 2-oxoisovalerate dehydrogenase E1 component subunit alpha: E5678_05510; 2-oxoisovalerate dehydrogenase E1 component subunit beta: E5678_05505; dihydrolipoyl dehydrogenase: lpdA; 2-oxoisovalerate dehydrogenase E2 component (dihydrolipoyl transacylase): E5678_05500.
  alpha-Isopropylmalate => (2R,3S)-3-Isopropylmalate. (2R,3S)-3-Isopropylmalate <=> alpha-Isopropylmalate (R10170, EC 4.2.1.33). Catalysed by 3-isopropylmalate/(R)-2-methylmalate dehydratase large subunit: leuC; 3-isopropylmalate/(R)-2-methylmalate dehydratase small subunit: leuD.
  (2R,3S)-3-Isopropylmalate => 4-Methyl-2-oxopentanoate. (2R,3S)-3-Isopropylmalate + NAD+ <=> 4-Methyl-2-oxopentanoate + CO2 + NADH + H+ (R10052, EC 1.1.1.85). Catalysed by 3-isopropylmalate dehydrogenase: leuB, E5678_14690.
  4-Methyl-2-oxopentanoate <=> L-Leucine. L-Leucine + 2-Oxoglutarate <=> 4-Methyl-2-oxopentanoate + L-Glutamate (R01090, EC 2.6.1.42). Catalysed by branched-chain amino acid aminotransferase: E5678_16175.
  4-Methyl-2-oxopentanoate => 3-Methylbutanoyl-CoA. 4-Methyl-2-oxopentanoate + CoA + NAD+ <=> 3-Methylbutanoyl-CoA + CO2 + NADH + H+ (R01651, EC 1.2.1.25). Catalysed by 2-oxoisovalerate dehydrogenase E1 component subunit alpha: E5678_05510; 2-oxoisovalerate dehydrogenase E1 component subunit beta: E5678_05505; dihydrolipoyl dehydrogenase: lpdA; 2-oxoisovalerate dehydrogenase E2 component (dihydrolipoyl transacylase): E5678_05500.
  L-Alanine <=> Pyruvate. L-Alanine + Glyoxylate <=> Pyruvate + Glycine (R00369, EC 2.6.1.-). Catalysed by 2-aminoadipate transaminase: E5678_06820, E5678_19465.
  2-(2'-Methylthio)ethylmalic acid <=> 3-(2'-Methylthio)ethylmalic acid (R08620, EC 4.2.1.170). Catalysed by 3-isopropylmalate/(R)-2-methylmalate dehydratase large subunit: leuC.
  Links 2-Oxo-5-methylthiopentanoic acid and Homomethionine. 2-Oxo-5-methylthiopentanoic acid + L-Amino acid <=> Homomethionine + 2-Oxo acid (R08622, EC 2.6.1.-). Catalysed by branched-chain amino acid aminotransferase: E5678_16175.
  2-(3'-Methylthio)propylmalic acid <=> 3-(3'-Methylthio)propylmalic acid (R08624, EC 4.2.1.170). Catalysed by 3-isopropylmalate/(R)-2-methylmalate dehydratase large subunit: leuC.
  Links 2-Oxo-6-methylthiohexanoic acid and Dihomomethionine. 2-Oxo-6-methylthiohexanoic acid + L-Amino acid <=> Dihomomethionine + 2-Oxo acid (R08626, EC 2.6.1.-). Catalysed by branched-chain amino acid aminotransferase: E5678_16175.
  2-(4'-Methylthio)butylmalic acid <=> 3-(4'-Methylthio)butylmalic acid (R08628, EC 4.2.1.170). Catalysed by 3-isopropylmalate/(R)-2-methylmalate dehydratase large subunit: leuC.
  2-(5'-Methylthio)pentylmalic acid <=> 3-(5'-Methylthio)pentylmalic acid (R08634, EC 4.2.1.170). Catalysed by 3-isopropylmalate/(R)-2-methylmalate dehydratase large subunit: leuC.
  2-(6'-Methylthio)hexylmalic acid <=> 3-(6'-Methylthio)hexylmalic acid (R08641, EC 4.2.1.170). Catalysed by 3-isopropylmalate/(R)-2-methylmalate dehydratase large subunit: leuC.
  2-(7'-Methylthio)heptylmalic acid <=> 3-(7'-Methylthio)heptylmalic acid (R08645, EC 4.2.1.170). Catalysed by 3-isopropylmalate/(R)-2-methylmalate dehydratase large subunit: leuC.

## Modules complete in this genome
  Valine/isoleucine biosynthesis, pyruvate => valine / 2-oxobutanoate => isoleucine (M00019)
  Ornithine biosynthesis, glutamate => ornithine (M00028)
  Ectoine biosynthesis, aspartate => ectoine (M00033)
  Citrate cycle, first carbon oxidation, oxaloacetate => 2-oxoglutarate (M00010)
  Citrate cycle, second carbon oxidation, 2-oxoglutarate => oxaloacetate (M00011)
  Leucine biosynthesis, 2-oxoisovalerate => 2-oxoisocaproate (M00432)
  Pyruvate oxidation, pyruvate => acetyl-CoA (M00307)
